AGORA2 Escherichia coli M863: Peptide metabolism
Organism: Escherichia coli M863
18 reactions and 9 genes.

1. Hydrolysis of L-alanyl-L-aspartate (ALAASP1c), EC 3.4.11.23
   L-alanyl-L-aspartate + H2O ⇌ L-alanine + L-aspartate  (cytosol)
   Genes: (WP_001018199.1 or ERJG_RS05965) or ERJG_RS08550 or ERJG_RS19800 or ERJG_RS16685 or ERJG_RS07765 or ERJG_RS17205 or ERJG_RS18975 or (ERJG_RS08385 or ERJG_RS17205)

2. Hydrolysis of L-alanyl-L-glutamine (ALAGLN1c), EC 3.4.11.23
   L-alanyl-L-glutamine + H2O ⇌ L-alanine + L-glutamine  (cytosol)
   Genes: (WP_001018199.1 or ERJG_RS05965) or ERJG_RS08550 or ERJG_RS19800 or ERJG_RS16685 or ERJG_RS07765 or ERJG_RS17205 or ERJG_RS18975 or (ERJG_RS17205 or ERJG_RS08385)

3. Hydrolysis of L-alanyl-L-glutamate (ALAGLU1c), EC 3.4.11.23
   L-alanyl-L-glutamate + H2O ⇌ L-alanine + L-glutamate  (cytosol)
   Genes: (WP_001018199.1 or ERJG_RS05965) or ERJG_RS08550 or ERJG_RS19800 or ERJG_RS16685 or ERJG_RS07765 or ERJG_RS17205 or ERJG_RS18975 or (ERJG_RS08385 or ERJG_RS17205)

4. Hydrolysis of L-alanylglycine (ALAGLY1c), EC 3.4.11.23
   L-alanylglycine + H2O ⇌ L-alanine + Glycine  (cytosol)
   Genes: (ERJG_RS05965 or WP_001018199.1) or ERJG_RS08550 or ERJG_RS19800 or ERJG_RS16685 or ERJG_RS07765 or ERJG_RS17205 or ERJG_RS18975 or (ERJG_RS17205 or ERJG_RS08385)

5. Hydrolysis of L-alanyl-L-histidine (ALAHIS1c), EC 3.4.11.23
   L-alanyl-L-histidine + H2O ⇌ L-alanine + L-histidine  (cytosol)
   Genes: (ERJG_RS05965 or WP_001018199.1) or ERJG_RS08550 or ERJG_RS19800 or ERJG_RS16685 or ERJG_RS07765 or ERJG_RS17205 or ERJG_RS18975 or (ERJG_RS17205 or ERJG_RS08385)

6. Hydrolysis of L-alanyl-L-leucine (ALALEU1c), EC 3.4.11.23
   L-alanyl-L-leucine + H2O ⇌ L-alanine + L-leucine  (cytosol)
   Genes: (ERJG_RS05965 or WP_001018199.1) or ERJG_RS08550 or ERJG_RS19800 or ERJG_RS16685 or ERJG_RS07765 or ERJG_RS17205 or ERJG_RS18975 or (ERJG_RS08385 or ERJG_RS17205)

7. Hydrolysis of L-alanyl-L-threonine (ALATHR1c), EC 3.4.11.23
   L-alanyl-L-threonine + H2O ⇌ L-alanine + L-threonine  (cytosol)
   Genes: (ERJG_RS05965 or WP_001018199.1) or ERJG_RS08550 or ERJG_RS19800 or ERJG_RS16685 or ERJG_RS07765 or ERJG_RS17205 or ERJG_RS18975 or (ERJG_RS17205 or ERJG_RS08385)

8. Hydrolysis of L-methionyl-L-alanine (METALA1c), EC 3.4.11.23
   H2O + L-methionyl-L-alanine ⇌ L-alanine + L-methionine  (cytosol)
   Genes: (WP_001018199.1 or ERJG_RS05965) or ERJG_RS08550 or ERJG_RS19800 or ERJG_RS16685 or ERJG_RS07765 or ERJG_RS17205 or ERJG_RS18975 or (ERJG_RS08385 or ERJG_RS17205)

9. Hydrolysis of Glycyl-L-methionine (GLYMET1c), EC 3.4.11.23
   Glycyl-L-methionine + H2O ⇌ Glycine + L-methionine  (cytosol)
   Genes: (ERJG_RS05965 or WP_001018199.1) or ERJG_RS08550 or ERJG_RS19800 or ERJG_RS16685 or ERJG_RS07765 or ERJG_RS17205 or ERJG_RS18975 or (ERJG_RS17205 or ERJG_RS08385)

10. Hydrolysis of Glycyl-L-asparagine (GLYASN1c), EC 3.4.11.23
   Glycyl-L-asparagine + H2O ⇌ L-asparagine + Glycine  (cytosol)
   Genes: (WP_001018199.1 or ERJG_RS05965) or ERJG_RS08550 or ERJG_RS19800 or ERJG_RS16685 or ERJG_RS07765 or ERJG_RS17205 or ERJG_RS18975 or (ERJG_RS08385 or ERJG_RS17205)

11. Hydrolysis of Glycyl-L-aspartate (GLYASP1c), EC 3.4.11.23
   Glycyl-L-aspartate + H2O ⇌ L-aspartate + Glycine  (cytosol)
   Genes: (ERJG_RS05965 or WP_001018199.1) or ERJG_RS08550 or ERJG_RS19800 or ERJG_RS16685 or ERJG_RS07765 or ERJG_RS17205 or ERJG_RS18975 or (ERJG_RS08385 or ERJG_RS17205)

12. Hydrolysis of Glycyl-L-glutamine (GLYGLN1c), EC 3.4.11.23
   Glycyl-L-glutamine + H2O ⇌ L-glutamine + Glycine  (cytosol)
   Genes: (ERJG_RS05965 or WP_001018199.1) or ERJG_RS08550 or ERJG_RS19800 or ERJG_RS16685 or ERJG_RS07765 or ERJG_RS17205 or ERJG_RS18975 or (ERJG_RS08385 or ERJG_RS17205)

13. Hydrolysis of Glycyl-L-glutamate (GLYGLU1c), EC 3.4.11.23
   Glycyl-L-glutamate + H2O ⇌ L-glutamate + Glycine  (cytosol)
   Genes: (ERJG_RS05965 or WP_001018199.1) or ERJG_RS08550 or ERJG_RS19800 or ERJG_RS16685 or ERJG_RS07765 or ERJG_RS17205 or ERJG_RS18975 or (ERJG_RS08385 or ERJG_RS17205)

14. Hydrolysis of Glycylleucine (GLYLEUHYDROc), EC 3.4.11.2
   Glycylleucine + H2O ⇌ Glycine + L-leucine  (cytosol)
   Genes: (ERJG_RS05965 or WP_001018199.1) or ERJG_RS08550 or ERJG_RS19800 or ERJG_RS16685 or ERJG_RS07765 or ERJG_RS17205 or ERJG_RS18975 or (ERJG_RS17205 or ERJG_RS08385)

15. Hydrolysis of Glycylphenylalanine (GLYPHEHYc), EC 3.4.11.2
   Glycylphenylalanine + H2O ⇌ Glycine + L-phenylalanine  (cytosol)
   Genes: (WP_001018199.1 or ERJG_RS05965) or ERJG_RS08550 or ERJG_RS19800 or ERJG_RS16685 or ERJG_RS07765 or ERJG_RS17205 or ERJG_RS18975 or (ERJG_RS17205 or ERJG_RS08385)

16. Hydrolysis of Prolylglycine (GLYPROPRO1c), EC 3.4.13.18
   Glycylproline + H2O ⇌ Glycine + L-proline  (cytosol)
   Genes: (WP_001018199.1 or ERJG_RS05965) or ERJG_RS08550 or ERJG_RS19800 or ERJG_RS16685 or ERJG_RS07765 or ERJG_RS17205 or ERJG_RS18975 or (ERJG_RS08385 or ERJG_RS17205)

17. Hydrolysis of Glycyl-L-tyrosine (GLYTYR1c), EC 3.4.11.23
   Glycyl-L-tyrosine + H2O ⇌ Glycine + L-tyrosine  (cytosol)
   Genes: (WP_001018199.1 or ERJG_RS05965) or ERJG_RS08550 or ERJG_RS19800 or ERJG_RS16685 or ERJG_RS07765 or ERJG_RS17205 or ERJG_RS18975 or (ERJG_RS17205 or ERJG_RS08385)

18. Gly-Cys aminopeptidase (AMPTASEGC)
   Gly-Cys + H2O → L-cysteine + Glycine  (cytosol)
   Genes: (WP_001018199.1 or ERJG_RS05965) or ERJG_RS08550 or ERJG_RS19800 or ERJG_RS16685 or ERJG_RS07765 or ERJG_RS17205 or ERJG_RS18975 or (ERJG_RS17205 or ERJG_RS08385)

Genes: WP_001018199.1, ERJG_RS05965, ERJG_RS08550, ERJG_RS19800, ERJG_RS16685, ERJG_RS07765, ERJG_RS17205, ERJG_RS18975, ERJG_RS08385